Organism: Mus musculus
Category: Metabolite Pathway / Metabolic
Propagated by homology from SMP0034005

Summary:
A triglyceride (TG, triacylglycerol, TAG, or triacylglyceride) is an ester derived from glycerol and three fatty acids. Triglycerides are the main constituents of body fat in humans and other animals, as well as vegetable fat. They are also present in the blood to enable the bidirectional transference of adipose fat and blood glucose from the liver, and are a major component of human skin oils (Wikipedia). De novo biosynthesis of triglycerides is also known as the phosphatidic acid pathway, and it is mainly associated with the liver and adipose tissue. All membrane-localized enzymes are coloured dark green in the image. First, dihydroxyacetone phosphate (or glycerone phosphate) from glycolysis is used by the cytosolic enzyme glycerol-3-phosphate dehydrogenase [NAD(+)] to synthesize sn-glycerol 3-phosphate. Second, the mitochondrial outer membrane enzyme glycerol-3-phosphate acyltransferase esterifies an acyl-group to the sn-1 position of sn-glycerol 3-phosphate to form 1-acyl-sn-glycerol 3-phosphate (lysophosphatidic acid or LPA). The next three steps are localized to the endoplasmic reticulum membrane. The enzyme 1-acyl-sn-glycerol-3-phosphate acyltransferase converts LPA into phosphatidic acid (1,2-diacyl-sn-glycerol 3-phosphate) by esterifying an acyl-group to the sn-2 position of the glycerol backbone. Next, magnesium-dependent phosphatidate phosphatase catalyzes the conversion of phosphatidic acid into diacylglycerol. Last, the enzyme diacylglycerol O-acyltransferase synthesizes triacylglycerol from diacylglycerol and a fatty acyl-CoA.

Reactions and transport:
1. NADH + Dihydroxyacetone phosphate + Hydrogen Ion => NAD + Glycerol 3-phosphate; catalysed by Glycerol-3-phosphate dehydrogenase [NAD(+)], cytoplasmic (Gpd1)
2. Eicosanoyl-CoA + Glycerol 3-phosphate => Coenzyme A + LPA(20:0/0:0); catalysed by Glycerol-3-phosphate acyltransferase 1, mitochondrial (Gpam)
3. Transport: LPA(20:0/0:0) [Mitochondrial Outer Membrane] => LPA(20:0/0:0) [Endoplasmic Reticulum Membrane]
4. Anteisoheptadecanoyl-CoA + LPA(20:0/0:0) => Coenzyme A + PA(20:0/a-17:0); catalysed by 1-acyl-sn-glycerol-3-phosphate acyltransferase beta (Agpat2)
5. Water + PA(20:0/a-17:0) => DG(20:0/a-17:0/0:0) + Phosphate; catalysed by Phosphatidate phosphatase LPIN1 (Lpin1)
6. Isoheptadecanoyl-CoA + DG(20:0/a-17:0/0:0) => Coenzyme A + TG(20:0/a-17:0/i-17:0); catalysed by Diacylglycerol O-acyltransferase 1 (Dgat1)

Linked pathways:
Glycolysis via Dihydroxyacetone phosphate

Proteins:
Diacylglycerol O-acyltransferase 1 (Dgat1, Q9Z2A7); Glycerol-3-phosphate acyltransferase 1, mitochondrial (Gpam, Q61586); Phosphatidate phosphatase LPIN1 (Lpin1, Q91ZP3); 1-acyl-sn-glycerol-3-phosphate acyltransferase beta (Agpat2, Q8K3K7); Glycerol-3-phosphate dehydrogenase [NAD(+)], cytoplasmic (Gpd1, P13707)

Metabolites:
Anteisoheptadecanoyl-CoA; Coenzyme A; DG(20:0/a-17:0/0:0); Dihydroxyacetone phosphate; Eicosanoyl-CoA; Glycerol 3-phosphate; Hydrogen Ion; Isoheptadecanoyl-CoA; LPA(20:0/0:0); NAD; NADH; PA(20:0/a-17:0); Phosphate; TG(20:0/a-17:0/i-17:0); Water

References:
PMID 8944226, PMID 3027100, PMID 3755721, PMID 3015943, PMID 11792863, PMID 11138012, PMID 16141072

Pathway: De Novo Triacylglycerol Biosynthesis TG(20:0/a-17:0/i-17:0) (SMP0102012, PW103052)